One subsystem of iCN718 strain model 470.1737, a genome-scale metabolic model of Acinetobacter baumannii strain 470.1737: 8 reactions and 7 genes.

1. Aspartate carbamoyltransferase, EC 2.1.3.2
   L-Aspartate + Carbamoyl phosphate <=> N-Carbamoyl-L-aspartate + H+ + Phosphate  (cytosol)
   Genes: ABAYE2578

2. DHR_1
   N-Carbamoyl-L-aspartate <=> (S)-Dihydroorotate + H2O + H+  (cytosol)
   Genes: ABAYE0128

3. Dihydoorotic acid dehydrogenase (quinone8)
   (S)-Dihydroorotate + Ubiquinone-8 => Orotate C5H3N2O4 + Ubiquinol-8  (cytosol)
   Genes: ABAYE1278

4. Orotate phosphoribosyltransferase, EC 2.4.2.10
   Orotidine 5'-phosphate + Diphosphate <=> Orotate C5H3N2O4 + 5-Phospho-alpha-D-ribose 1-diphosphate  (cytosol)
   Genes: ABAYE0144

5. Dihydroorotic acid (menaquinone-8)
   (S)-Dihydroorotate + Menaquinone 8 => Menaquinol 8 + Orotate C5H3N2O4  (cytosol)
   Genes: ABAYE1278

6. Orotidine-5'-phosphate decarboxylase, EC 4.1.1.23
   H+ + Orotidine 5'-phosphate => CO2 + UMP C9H11N2O9P  (cytosol)
   Genes: ABAYE2058

7. Nucleoside-diphosphate kinase (ATP:UDP), EC 2.7.4.6
   ATP C10H12N5O13P3 + UDP C9H11N2O12P2 <=> ADP C10H12N5O10P2 + UTP C9H11N2O15P3  (cytosol)
   Genes: ABAYE3267

8. CTP synthase  NH3, EC 6.3.4.2
   ATP C10H12N5O13P3 + Ammonium + UTP C9H11N2O15P3 => ADP C10H12N5O10P2 + CTP C9H12N3O14P3 + 2 H+ + Phosphate  (cytosol)
   Genes: pyrG

Subsystem: Pyrimidine metabolism (De novo)